GCA_000024945.1 (dienerlab/2026_strain_course): Escherichia coli serotype O:1B/Salmonella enterica serotype O:42 O antigen biosynthesis
Organism: an organism or community that the file does not name
4 reactions and 2 genes.

- H2O + UDP-N-acetylglucosamine -> UDP + N-Acetyl-D-mannosamine in the cytosol. UDP-N-acetyl-D-glucosamine 2-epimerase (EC 5.1.3.14), no gene assigned.
- UDP-N-acetylglucosamine <-> UDP-N-acetyl-D-mannosamine in the cytosol. UDP-N-acetyl-D-glucosamine 2-epimerase (EC 5.1.3.14), encoded by CP001820_1_1542.
- H2O + UDP-N-acetyl-D-mannosamine -> UDP + N-Acetyl-D-mannosamine in the cytosol. N-acetyl-D-mannosamine N-acetylmannosaminohydrolase (EC 5.1.3.14), encoded by CP001820_1_1542.
- UDP-N-acetylglucosamine + Undecaprenylphosphate <-> UMP + Undecaprenyl diphospho N-acetyl-glucosamine in the cytosol. UDP-N-acetyl-D-glucosamine:undecaprenyl-phosphate N-acetyl-D-glucosamine phosphotransferase (EC 2.7.8.33), encoded by CP001820_1_1543.